Alanine and Aspartate Metabolism in an organism or community that the file does not name
Subsystem of SRR9220228.asm1 (Gibbons-Lab/2021_microbiome_course_data), a genome-scale metabolic model of an organism or community that the file does not name. It holds 11 reactions and 20 genes.
The model file names no subsystems; reactions are grouped by the subsystem or pathway that their identifiers have in BiGG, VMH, KEGG or MetaCyc, so a group may be only a fragment of its pathway.

- L-Alanine <=> D-Alanine in the cytosol. Alanine racemase (EC 5.1.1.1), encoded by k141_216_28 or k141_485_55 or k141_496_249. Rhea 20249, 20250; KEGG R00401; MetaNetX MNXR95693.
- D-Alanine + FAD + H2O => FADH2 + Ammonium + Pyruvate in the cytosol. D-Amino acid dehydrogenase (EC 1.4.99.1), encoded by k141_216_29. MetaNetX MNXR97073.
- 2-Oxoglutarate + L-Alanine <=> L-Glutamate + Pyruvate in the cytosol. L-alanine transaminase (EC 2.6.1.2), encoded by k141_147_18 or k141_147_93 or k141_484_68. Rhea 19453, 19454; KEGG R00258; MetaNetX MNXR95698.
- 2-Oxoglutarate + L-Aspartate <=> L-Glutamate + Oxaloacetate in the cytosol. Aspartate transaminase (EC 2.6.1.1), encoded by k141_147_18 or k141_147_93 or k141_216_252 or k141_219_192 or k141_221_86 or k141_484_68 or k141_496_248. Rhea 21824, 21825; KEGG R00355; MetaNetX MNXR96079.
- L-Asparagine + H2O => L-Aspartate + Ammonium in the periplasm. L-asparaginase (EC 3.5.1.1, 3.5.1.38, 3.5.5.4), encoded by k141_425_64 or k141_485_64. Rhea 21016, 21017; KEGG R00485; MetaNetX MNXR96056.
- D-Aspartate <=> L-Aspartate in the cytosol. Aspartate racemase (EC 5.1.1.13), encoded by k141_252_69. Rhea 14973, 14974; KEGG R00491; MetaNetX MNXR96097.
- L-Aspartate + ATP + L-Glutamine + H2O => AMP + L-Asparagine + L-Glutamate + H+ + Diphosphate in the cytosol. Asparagine synthase (glutamine-hydrolysing) (EC 6.3.5.4), encoded by k141_229_126 or k141_241_2. Rhea 12228, 12229; KEGG R00578; MetaNetX MNXR96059.
- L-Asparagine + H2O => L-Aspartate + Ammonium in the cytosol. L-asparaginase (EC 3.5.1.1, 3.5.1.38, 3.5.5.4), encoded by k141_204_82 or k141_229_126 or k141_425_64 or k141_485_64. Rhea 21016, 21017; KEGG R00485; MetaNetX MNXR96056.
- L-Aspartate + ATP + Ammonium => AMP + L-Asparagine + H+ + Diphosphate in the cytosol. Asparagine synthetase (EC 6.3.1.1, 6.3.5.4), encoded by k141_184_192 or k141_241_2 or k141_485_64. Rhea 11372, 11373; KEGG R00483; MetaNetX MNXR96060.
- L-Aspartate + H2O + O2 => Hydrogen peroxide + Ammonium + Oxaloacetate in the cytosol. L-aspartate oxidase (EC 1.4.3.16, 1.4.3.2), encoded by k141_229_14. Rhea 19025, 19026; KEGG R00357; MetaNetX MNXR96088.
- L-Aspartate => Fumarate + Ammonium in the cytosol. L-aspartase (EC 4.3.1.1), encoded by k141_496_149. Rhea 16601, 16602; KEGG R00490; MetaNetX MNXR96099.

Genes: k141_216_28, k141_485_55, k141_496_249, k141_147_18, k141_147_93, k141_484_68, k141_204_82, k141_229_126, k141_425_64, k141_485_64, k141_241_2, k141_184_192, k141_229_14, k141_252_69, k141_496_149, k141_216_252, k141_219_192, k141_221_86, k141_496_248, k141_216_29